One subsystem of lane122s000522_shovill (franciscozorrilla/soil_auxo), a genome-scale metabolic model of an organism or community that the file does not name: 26 reactions and 21 genes.
The model file names no subsystems; reactions are grouped by the subsystem or pathway that their identifiers have in BiGG, VMH, KEGG or MetaCyc, so a group may be only a fragment of its pathway.

1. Cadmium (+2) transport in via permease (no H+)
   Cadmium [periplasm] → Cadmium [cytosol]

2. Chloride transport out via proton antiport (2:1) (periplasm)
   2 Chloride [cytosol] + H+ [periplasm] → 2 Chloride [periplasm] + H+ [cytosol]
   Genes: contig00001_21

3. Cuprous Oxidase (Cu+1), EC 1.16.3
   4 Cu+ + 4 H+ + O2 → 4 Copper + 2 H2O  (periplasm)
   Genes: contig00002_651

4. Glycosyl transferase
   Enterochelin + UDPglucose → Enterobactin monoglycosylated + H+ + UDP  (cytosol)
   Genes: contig00002_459

5. Glycosyl transferase
   Enterobactin monoglycosylated + UDPglucose → H+ + Salmochelin-S4 + UDP  (cytosol)
   Genes: contig00002_459

6. FMNH2-dependent monooxygenase, EC 1.14.14.5
   Reduced FMN + Isethionic acid + O2 → FMN C17H19N4O9P + Glycolaldehyde + H2O + H+ + Sulfite  (cytosol)
   Genes: contig00003_83

7. FMNH2-dependent monooxygenase (methanesulfonate), EC 1.14.14.34, 1.14.14.5
   Reduced FMN + Methanesulfonate + O2 → Formaldehyde + FMN C17H19N4O9P + H2O + H+ + Sulfite  (cytosol)
   Genes: contig00003_83

8. FMNH2-dependent monooxygenase (ethanesulfonate)
   Ethanesulfonate + Reduced FMN + O2 → Acetaldehyde + FMN C17H19N4O9P + H2O + H+ + Sulfite  (cytosol)
   Genes: contig00003_83

9. FMNH2-dependent monooxygenase (butanesulfonate), EC 1.14.14.5
   Butanesulfonate + Reduced FMN + O2 → Butanal + FMN C17H19N4O9P + H2O + H+ + Sulfite  (cytosol)
   Genes: contig00003_83

10. FMNH2-dependent monooxygenase (sulfoacetate)
   Reduced FMN + O2 + Sulfoacetate → FMN C17H19N4O9P + Glyoxylate + H2O + H+ + Sulfite  (cytosol)
   Genes: contig00003_83

11. Iron (II) transport via ABC system (periplasm)
   ATP [cytosol] + Fe2+ [periplasm] + H2O [cytosol] → ADP [cytosol] + Fe2+ [cytosol] + H+ [cytosol] + Phosphate [cytosol]
   Genes: contig00001_176

12. Ferroxidase, EC 1.16.3.1
   4 Fe2+ + 4 H+ + O2 → 4 Iron (Fe3+) + 2 H2O  (periplasm)
   Genes: contig00002_651

13. Hydrogen sulfide oxidation
   Hydrogen sulfide + 2 O2 → 2 H+ + Sulfate  (cytosol)
   Genes: none (spontaneous)

14. Magnesium (Mg+2) ABC transporter (ubtake, periplasm), EC 3.6.3.2
   ATP [cytosol] + H2O [cytosol] + Magnesium [periplasm] → ADP [cytosol] + H+ [cytosol] + Magnesium [cytosol] + Phosphate [cytosol]
   Genes: contig00001_465 or contig00012_70

15. Manganese Mn2 transport via ABC system periplasm, EC 3.6.3.35
   ATP [cytosol] + H2O [cytosol] + Manganese [periplasm] → ADP [cytosol] + H+ [cytosol] + Manganese [cytosol] + Phosphate [cytosol]
   Genes: contig00006_206

16. Molybdate transport via ABC system (periplasm), EC 3.6.3.29
   ATP [cytosol] + H2O [cytosol] + Molybdate [periplasm] → ADP [cytosol] + H+ [cytosol] + Molybdate [cytosol] + Phosphate [cytosol]
   Genes: contig00001_179 or contig00002_709 or (contig00001_179 and contig00004_55) or (contig00004_52 and contig00004_53 and contig00004_54 and contig00004_55)

17. Sodium transport out via proton antiport (cytoplasm to periplasm)
   H+ [periplasm] + Sodium [cytosol] → H+ [cytosol] + Sodium [periplasm]
   Genes: contig00005_241 or contig00017_57

18. Ammonia reversible transport (periplasm)
   Ammonium [periplasm] ⇌ Ammonium [cytosol]
   Genes: none (spontaneous)

19. Nickel transport via ABC system (uptake, periplasm), EC 3.6.3.24
   ATP [cytosol] + H2O [cytosol] + Nickel [periplasm] → ADP [cytosol] + H+ [cytosol] + Nickel [cytosol] + Phosphate [cytosol]
   Genes: contig00001_465 or contig00004_265

20. O2 transport via diffusion (periplasm)
   O2 [periplasm] ⇌ O2 [cytosol]
   Genes: none (spontaneous)

21. Salmochelin S4 transport secretion periplasm
   H+ [periplasm] + Salmochelin-S4 [periplasm] → H+ [cytosol] + Salmochelin-S4 [extracellular space]

22. Sulfate transport via ABC system (periplasm), EC 3.6.3.25
   ATP [cytosol] + H2O [cytosol] + Sulfate [periplasm] → ADP [cytosol] + H+ [cytosol] + Phosphate [cytosol] + Sulfate [cytosol]
   Genes: contig00001_179 or contig00002_709 or (contig00001_179 and contig00004_55) or (contig00004_52 and contig00004_53 and contig00004_54 and contig00004_55)

23. Thiosulfate transport via ABC system (periplasm), EC 3.6.3.25
   ATP [cytosol] + H2O [cytosol] + Thiosulfate [periplasm] → ADP [cytosol] + H+ [cytosol] + Phosphate [cytosol] + Thiosulfate [cytosol]
   Genes: contig00001_179 or contig00002_709 or (contig00001_179 and contig00004_55) or (contig00004_52 and contig00004_53 and contig00004_54 and contig00004_55)

24. Zinc (Zn+2) transport via ABC system (periplasm), EC 3.6.3.5
   ATP [cytosol] + H2O [cytosol] + Zinc [periplasm] → ADP [cytosol] + H+ [cytosol] + Phosphate [cytosol] + Zinc [cytosol]
   Genes: contig00006_206 or contig00010_125 or contig00012_90 or contig00025_5

25. Potassium transport in via proton symport (periplasm)
   H+ [periplasm] + Potassium [periplasm] → H+ [cytosol] + Potassium [cytosol]
   Genes: contig00007_160

26. Potassium transport out via proton antiport (periplasm)
   H+ [periplasm] + Potassium [cytosol] → H+ [cytosol] + Potassium [periplasm]
   Genes: contig00005_241 or contig00017_57

Subsystem: Inorganic Ion Transport and Metabolism